MegaModel for ASV00053 from 10 GCFs (ModelSEED/ProjectNotebooks): Galactose metabolism
Organism: an organism or community that the file does not name
6 reactions and 10 genes.
The model file names no subsystems; reactions are grouped by the subsystem or pathway that their identifiers have in BiGG, VMH, KEGG or MetaCyc, so a group may be only a fragment of its pathway.

reaction | equation | compartment | EC | gene rule | PMID
6-phospho-beta-galactosidase | Lactose 6-phosphate + H2O ⇌ 6-Phospho-D-galactose + D-glucose | cytosol | 3.2.1.85 | - | -
6-phospho-beta-galactosidase | H2O + Lactose 6-phosphate ⇌ beta D-glucose + 6-Phospho-D-galactose | cytosol | 3.2.1.85 | WP_014713475.1 or SPAF_RS06345 | -
galactose-6-phosphate isomerase | 6-Phospho-D-galactose ⇌ D-Tagatose 6-phosphate | cytosol | 5.3.1.26 | SPAF_RS06380 or SPAF_RS06375 | -
Galactokinase | D-Galactose + ATP → D-galactopyranose 1-phosphate + ADP + H+ | cytosol | 2.7.1.6 | WP_041826547.1 or SPAF_RS06655 | -
Galactose-1-Phosphate Uridylyltransferase | D-galactopyranose 1-phosphate + H+ + UTP ⇌ UDP-D-galactose(2-) + Diphosphate | cytosol | 2.7.7.10, 2.7.7.64 | WP_014713525.1 or SPAF_RS06645 | -
UTP-Glucose-1-Phosphate Uridylyltransferase | D-Glucose 1-phosphate + H+ + UTP ⇌ Diphosphate + UDPglucose | cytosol | 2.7.7.9 | WP_003017488.1 or SPAF_RS09590 | -